De Novo Triacylglycerol Biosynthesis TG(22:2(13Z,16Z)/20:4(8Z,11Z,14Z,17Z)/22:6(4Z,7Z,10Z,13Z,16Z,19Z)) (PW175395)

Organism: Rattus norvegicus
Category: Metabolic
Propagated by homology from PW026066

Summary:
A triglyceride (TG, triacylglycerol, TAG, or triacylglyceride) is an ester derived from glycerol and three fatty acids. Triglycerides are the main constituents of body fat in humans and other animals, as well as vegetable fat. They are also present in the blood to enable the bidirectional transference of adipose fat and blood glucose from the liver, and are a major component of human skin oils. (Wikipedia) De novo biosynthesis of triglycerides is also known as the phosphatidic acid pathway, and it is mainly associated with the liver and adipose tissue. All membrane-localized enzymes are coloured dark green in the image. First, dihydroxyacetone phosphate (or glycerone phosphate) from glycolysis is used by the cytosolic enzyme glycerol-3-phosphate dehydrogenase [NAD(+)] to synthesize sn-glycerol 3-phosphate. Second, the mitochondrial outer membrane enzyme glycerol-3-phosphate acyltransferase esterifies an acyl-group to the sn-1 position of sn-glycerol 3-phosphate to form 1-acyl-sn-glycerol 3-phosphate (lysophosphatidic acid or LPA). The next three steps are localized to the endoplasmic reticulum membrane. The enzyme 1-acyl-sn-glycerol-3-phosphate acyltransferase converts LPA into phosphatidic acid (1,2-diacyl-sn-glycerol 3-phosphate) by esterifying an acyl-group to the sn-2 position of the glycerol backbone. Next, magnesium-dependent phosphatidate phosphatase catalyzes the conversion of phosphatidic acid into diacylglycerol. Last, the enzyme diacylglycerol O-acyltransferase synthesizes triacylglycerol from diacylglycerol and a fatty acyl-CoA.

Proteins:
Glycerol-3-phosphate dehydrogenase [NAD(+)], cytoplasmic (Gpd1, Q5I0F4)

Metabolites:
Coenzyme A; DG(22:2(13Z,16Z)/20:4(8Z,11Z,14Z,17Z)/0:0); Dihydroxyacetone phosphate; Docosadienoyl-CoA; Docosahexaenoyl-CoA; Eicosatetraenoyl-CoA; Glycerol 3-phosphate; Hydrogen Ion; LysoPA(22:2(13Z,16Z)/0:0); NAD; NADH; PA(22:2(13Z,16Z)/20:4(8Z,11Z,14Z,17Z)); Phosphate; TG(22:2(13Z,16Z)/20:4(8Z,11Z,14Z,17Z)/22:6(4Z,7Z,10Z,13Z,16Z,19Z)); Water

Reactions among these elements:
1. Dihydroxyacetone phosphate + NADH => Glycerol 3-phosphate + NAD; catalyst: Glycerol-3-phosphate dehydrogenase [NAD(+)], cytoplasmic
2. Docosadienoyl-CoA + Glycerol 3-phosphate => Coenzyme A + LysoPA(22:2(13Z,16Z)/0:0); catalyst: Glycerol-3-phosphate acyltransferase (Gpat2)
3. LysoPA(22:2(13Z,16Z)/0:0) + Eicosatetraenoyl-CoA => Coenzyme A + PA(22:2(13Z,16Z)/20:4(8Z,11Z,14Z,17Z)); catalyst: 1-Acyl-sn-glycerol-3-phosphate acyltransferase
4. PA(22:2(13Z,16Z)/20:4(8Z,11Z,14Z,17Z)) + Water => DG(22:2(13Z,16Z)/20:4(8Z,11Z,14Z,17Z)/0:0) + Phosphate; catalyst: Phosphatidate phosphatase
5. DG(22:2(13Z,16Z)/20:4(8Z,11Z,14Z,17Z)/0:0) + Docosahexaenoyl-CoA => TG(22:2(13Z,16Z)/20:4(8Z,11Z,14Z,17Z)/22:6(4Z,7Z,10Z,13Z,16Z,19Z)) + Coenzyme A; catalyst: Diacylglycerol O-acyltransferase